One subsystem of Model Exported from COBRA Toolbox (faepimnipa/GEMs_bacteria), a genome-scale metabolic model of an organism or community that the file does not name: 3 reactions and 2 genes.

- CDPdiacylglycerol + sn-Glycerol 3-phosphate <-> CMP + Phosphatidylglycerophosphate in the cytosol. r_0767 (EC 2.7.8.5), encoded by COBRAProtein183 [AB395_RS04135]. Rhea 12593; KEGG R01801; MetaNetX MNXR107179.
- NADP+ + sn-Glycerol 3-phosphate -> H+ + NADPH + Dihydroxyacetone phosphate in the cytosol. r_0849 (EC 1.1.1.94), encoded by COBRAProtein535 [AB395_RS17250]. Rhea 11094; KEGG R00844; MetaNetX MNXR115935.
- NAD+ + sn-Glycerol 3-phosphate -> H+ + NADH + Dihydroxyacetone phosphate in the cytosol. r_0850 (EC 1.1.1.94), encoded by COBRAProtein535 [AB395_RS17250]. KEGG R00842; MetaNetX MNXR99876.

Subsystem: Glycerophospholipid metabolism